Pathway: Polyketide sugar unit biosynthesis - Klebsiella oxytoca CAV1374
KEGG pathway koc00523
Organism: Klebsiella oxytoca CAV1374 (Prokaryotes > Bacteria > Enterobacteria > Klebsiella)
Projected from a reference pathway through KEGG orthologs, so not all of it need apply to this organism.
Class: Metabolism > Metabolism of terpenoids and polyketides

dTDP-L-Rha biosynthesis, Glc-1P => dTDP-L-Rha (module M00793, complete in this genome):
1. D-Glucose 1-phosphate => dTDP-glucose. dTTP + D-Glucose 1-phosphate <=> Diphosphate + dTDP-glucose (R02328, EC 2.7.7.24). Catalysed by glucose-1-phosphate thymidylyltransferase: AB185_16830, AB185_06200.
2. dTDP-glucose => dTDP-4-oxo-6-deoxy-D-glucose. dTDP-glucose <=> dTDP-4-oxo-6-deoxy-D-glucose + H2O (R06513, EC 4.2.1.46). Catalysed by dTDP-glucose 4,6-dehydratase: AB185_16825, AB185_06205.
3. dTDP-4-oxo-6-deoxy-D-glucose <=> dTDP-4-dehydro-beta-L-rhamnose (R06514, EC 5.1.3.13). Catalysed by dTDP-4-dehydrorhamnose 3,5-epimerase: AB185_16840.
4. dTDP-4-dehydro-beta-L-rhamnose => dTDP-L-rhamnose. dTDP-L-rhamnose + NADP+ <=> dTDP-4-dehydro-beta-L-rhamnose + NADPH + H+ (R02777, EC 1.1.1.133). Catalysed by dTDP-4-dehydrorhamnose reductase: AB185_16835.

Modules complete in this genome:
* dTDP-L-Rha biosynthesis, Glc-1P => dTDP-L-Rha (M00793)
